One subsystem of AGORA2 Dorea sp D27, a genome-scale metabolic model of Dorea sp D27, version 2.01: 113 reactions and 25 genes.

- 1-tetradecanoyl-sn-glycerol 3-phosphate + Myristoyl-ACP (n-C14:0ACP) → acyl carrier protein + 1,2-ditetradecanoyl-sn-glycerol 3-phosphate in the cytosol. 1-tetradecanoyl-sn-glycerol 3-phosphate O-acyltransferase (n-C14:0) (EC 2.3.1.51), encoded by HMPREF0980_RS06600 or HMPREF0980_RS14650.
- 1-octadec-11-enoyl-sn-glycerol 3-phosphate + cis-octadec-11-enoyl-[acyl-carrier protein] (n-C18:1) → acyl carrier protein + 1,2-dioctadec-11-enoyl-sn-glycerol 3-phosphate in the cytosol. 1-octadec-7-enoyl-sn-glycerol 3-phosphate O-acyltransferase (n-C18:1) (EC 2.3.1.51), encoded by HMPREF0980_RS06600 or HMPREF0980_RS14650.
- 2 Phosphatidylglycerol (dioctadecanoyl, n-C18:0) ⇌ cardiolipin (tetraoctadecanoyl, n-C18:0) + Glycerol in the cytosol. stearoyl-cardiolipin synthase (EC 2.7.8.-), no gene assigned.
- Glycerol + NAD+ → glycerone + H+ + NADH in the cytosol. Glycerol dehydrogenase (EC 1.1.1.6), encoded by HMPREF0980_RS01060.
- ATP + glycerone → ADP + Dihydroxyacetone phosphate + H+ in the cytosol. dihydroxyacetone kinase (EC 2.7.1.29), encoded by (HMPREF0980_RS09100 or HMPREF0980_RS08780 or HMPREF0980_RS08190) or (HMPREF0980_RS09715 or HMPREF0980_RS08775 or HMPREF0980_RS08930 or HMPREF0980_RS08185 or HMPREF0980_RS09095).
- Glycerol 3-phosphate + NAD+ ⇌ Dihydroxyacetone phosphate + H+ + NADH in the cytosol. Glycerol-3-Phosphate Dehydrogenase (NAD) (EC 1.1.1.94), encoded by HMPREF0980_RS13695.
- ATP + Glycerol → ADP + Glycerol 3-phosphate + H+ in the cytosol. Glycerol Kinase (EC 2.7.1.30), encoded by HMPREF0980_RS16255 or HMPREF0980_RS08420 or HMPREF0980_RS04040 or HMPREF0980_RS09160.
- Dodecanoyl-ACP (n-C12:0ACP) + Glycerol 3-phosphate → 1-acyl-sn-glycerol 3-phosphate(2-) + acyl carrier protein in the cytosol. glycerol-3-phosphate acyltransferase (C12:0) (EC 2.3.1.15), encoded by HMPREF0980_RS05345 or HMPREF0980_RS10395.
- 1-acyl-sn-glycerol 3-phosphate(2-) + H2O → laurate + Glycerol 3-phosphate + H+ in the cytosol. Lysophospholipase L1 (2-acylglycerophosphotidate, n-C12:0) (EC 3.1.1.5), encoded by HMPREF0980_RS18125.
- Glycerol 3-phosphate + cis-tetradec-7-enoyl-[acyl-carrier protein] (n-C14:1) → 1-tetradec-7-enoyl-sn-glycerol 3-phosphate + acyl carrier protein in the cytosol. glycerol-3-phosphate acyltransferase (C14:1) (EC 2.3.1.15), encoded by HMPREF0980_RS10395 or HMPREF0980_RS05345.
- 1-tetradec-7-enoyl-sn-glycerol 3-phosphate + H2O → Glycerol 3-phosphate + H+ + tetradecenoate (n-C14:1) in the cytosol. Lysophospholipase L1 (2-acylglycerophosphotidate, n-C14:1) (EC 3.1.1.5), encoded by HMPREF0980_RS18125.
- Glycerol 3-phosphate + Palmitoyl-ACP (n-C16:0ACP) → 1-hexadecanoyl-sn-glycerol 3-phosphate + acyl carrier protein in the cytosol. glycerol-3-phosphate acyltransferase (C16:0) (EC 2.3.1.15), encoded by HMPREF0980_RS10395 or HMPREF0980_RS05345.
- 1-hexadecanoyl-sn-glycerol 3-phosphate + H2O → Glycerol 3-phosphate + H+ + Hexadecanoate (n-C16:0) in the cytosol. Lysophospholipase L1 (2-acylglycerophosphotidate, n-C16:0) (EC 3.1.1.5), encoded by HMPREF0980_RS18125.
- CTP + Glycerol 3-phosphate + H+ → CDPglycerol + Diphosphate in the cytosol. glycerol-3-phosphate cytidylyltransferase (EC 2.7.7.39), no gene assigned.
- Glycerol 3-phosphate + NADP+ → Dihydroxyacetone phosphate + H+ + NADPH in the cytosol. glycerol-3-phosphate dehydrogenase (NADP) (EC 1.1.1.94), encoded by HMPREF0980_RS13695.
- CDP-1,2-didodecanoylglycerol + Glycerol 3-phosphate → CMP + H+ + Phosphatidylglycerophosphate (didodecanoyl, n-C12:0) in the cytosol. Phosphatidylglycerol synthase (n-C12:0) (EC 2.7.8.5), encoded by HMPREF0980_RS06345.
- CDP-1,2-ditetradecanoylglycerol + Glycerol 3-phosphate → CMP + H+ + Phosphatidylglycerophosphate (ditetradecanoyl, n-C14:0) in the cytosol. Phosphatidylglycerol synthase (n-C14:0) (EC 2.7.8.5), encoded by HMPREF0980_RS06345.
- CDP-1,2-ditetradec-7-enoylglycerol + Glycerol 3-phosphate → CMP + H+ + Phosphatidylglycerophosphate (ditetradec-7-enoyl, n-C14:1) in the cytosol. Phosphatidylglycerol synthase (n-C14:1) (EC 2.7.8.5), encoded by HMPREF0980_RS06345.
- CDP-1,2-dihexadecanoylglycerol + Glycerol 3-phosphate → CMP + H+ + Phosphatidylglycerophosphate (dihexadecanoyl, n-C16:0) in the cytosol. Phosphatidylglycerol synthase (n-C16:0) (EC 2.7.8.5), encoded by HMPREF0980_RS06345.
- CDP-1,2-dihexadec-9-enoylglycerol + Glycerol 3-phosphate → CMP + H+ + Phosphatidylglycerophosphate (dihexadec-9-enoyl, n-C16:1) in the cytosol. Phosphatidylglycerol synthase (n-C16:1) (EC 2.7.8.5), encoded by HMPREF0980_RS06345.
- CDP-1,2-dioctadecanoylglycerol + Glycerol 3-phosphate → CMP + H+ + Phosphatidylglycerophosphate (dioctadecanoyl, n-C18:0) in the cytosol. Phosphatidylglycerol synthase (n-C18:0) (EC 2.7.8.5), encoded by HMPREF0980_RS06345.
- CDP-1,2-dioctadec-11-enoylglycerol + Glycerol 3-phosphate → CMP + H+ + Phosphatidylglycerophosphate (dioctadec-11-enoyl, n-C18:1) in the cytosol. Phosphatidylglycerol synthase (n-C18:1) (EC 2.7.8.5), encoded by HMPREF0980_RS06345.
- CDP-1,2-dianteisopentadecanoylglycerol (12-methyl-tetradecanoyl, anteiso-C15) + Glycerol 3-phosphate → CMP + H+ + Phosphatidylglycerophosphate (12-methyl-tetradecanoyl, anteiso-C15) in the cytosol. anteisopentadecanoyl-CDPdiacylglycerolsn-glycerol-3-phosphate 3-phosphatidyltransferase (EC 2.7.8.5), encoded by HMPREF0980_RS06345.
- CDP-1,2-dianteisoheptadecanoylglycerol (14-methyl-hexadecanoyl, anteiso-C17) + Glycerol 3-phosphate → CMP + H+ + Phosphatidylglycerophosphate (14-methyl-hexadecanoyl, anteiso-C17) in the cytosol. anteisoheptadecanoyl-CDPdiacylglycerolsn-glycerol-3-phosphate 3-phosphatidyltransferase (EC 2.7.8.5), encoded by HMPREF0980_RS06345.
- CDP-1,2-diisotetradecanoylglycerol (12-methyl-tridecanoyl, iso-C14) + Glycerol 3-phosphate → CMP + H+ + Phosphatidylglycerophosphate (12-methyltridecanoyl, iso-C14) in the cytosol. isotetradecanoyl-CDPdiacylglycerolsn-glycerol-3-phosphate 3-phosphatidyltransferase (EC 2.7.8.5), encoded by HMPREF0980_RS06345.
- CDP-1,2-diisopentadecanoylglycerol (13-methyl-tetradecanoyl, iso-C15) + Glycerol 3-phosphate → CMP + H+ + Phosphatidylglycerophosphate (13-methyltetradecanoyl, iso-C15) in the cytosol. isopentadecanoyl-CDPdiacylglycerolsn-glycerol-3-phosphate 3-phosphatidyltransferase (EC 2.7.8.5), encoded by HMPREF0980_RS06345.
- CDP-1,2-diisohexadecanoylglycerol (14-methyl-pentadecanoyl, iso-C16) + Glycerol 3-phosphate → CMP + H+ + Phosphatidylglycerophosphate (14-methylpentadecanoyl, iso-C16) in the cytosol. isohexadecanoyl-CDPdiacylglycerolsn-glycerol-3-phosphate 3-phosphatidyltransferase (EC 2.7.8.5), encoded by HMPREF0980_RS06345.
- CDP-1,2-diisoheptadecanoylglycerol (15-methyl-hexadecanoyl, iso-C17) + Glycerol 3-phosphate → CMP + H+ + Phosphatidylglycerophosphate (15-methyl-hexadecanoyl, iso-C17) in the cytosol. isoheptadecanoyl-CDPdiacylglycerolsn-glycerol-3-phosphate 3-phosphatidyltransferase (EC 2.7.8.5), encoded by HMPREF0980_RS06345.
- 1,2-Diacyl-sn-glycerol (didodecanoyl, n-C12:0) + ATP → ADP + H+ + 1,2-didodecanoyl-sn-glycerol 3-phosphate in the cytosol. diacylglycerol kinase (n-C12:0) (EC 2.7.1.107), encoded by HMPREF0980_RS18445.
- 1,2-Diacyl-sn-glycerol (ditetradecanoyl, n-C14:0) + ATP → ADP + H+ + 1,2-ditetradecanoyl-sn-glycerol 3-phosphate in the cytosol. diacylglycerol kinase (n-C14:0) (EC 2.7.1.107), encoded by HMPREF0980_RS18445.
- 1,2-Diacyl-sn-glycerol (ditetradec-7-enoyl, n-C14:1) + ATP → ADP + H+ + 1,2-ditetradec-7-enoyl-sn-glycerol 3-phosphate in the cytosol. diacylglycerol kinase (n-C14:1) (EC 2.7.1.107), encoded by HMPREF0980_RS18445.
- 1,2-Diacyl-sn-glycerol (dihexadecanoyl, n-C16:0) + ATP → ADP + H+ + 1,2-dihexadecanoyl-sn-glycerol 3-phosphate in the cytosol. diacylglycerol kinase (n-C16:0) (EC 2.7.1.107), encoded by HMPREF0980_RS18445.
- 1,2-Diacyl-sn-glycerol (dihexadec-9-enoyl, n-C16:1) + ATP → ADP + H+ + 1,2-dihexadec-9-enoyl-sn-glycerol 3-phosphate in the cytosol. diacylglycerol kinase (n-C16:1) (EC 2.7.1.107), encoded by HMPREF0980_RS18445.
- 1,2-Diacyl-sn-glycerol (dioctadecanoyl, n-C18:0) + ATP → ADP + H+ + 1,2-dioctadecanoyl-sn-glycerol 3-phosphate in the cytosol. diacylglycerol kinase (n-C18:0) (EC 2.7.1.107), encoded by HMPREF0980_RS18445.
- H+ + 1,2-dioctadecanoyl-sn-glycerol 3-phosphate + Phosphatidylglycerol (dioctadecanoyl, n-C18:0) → cardiolipin (tetraoctadecanoyl, n-C18:0) + H2O in the cytosol. cardiolipin hydrolase periplasm n C18 0, no gene assigned.
- CTP + H+ + 1,2-dioctadecanoyl-sn-glycerol 3-phosphate → CDP-1,2-dioctadecanoylglycerol + Diphosphate in the cytosol. CDP-diacylglycerol synthetase (n-C18:0) (EC 2.7.7.41), no gene assigned.
- CDP-1,2-dioctadecanoylglycerol + L-serine → CMP + H+ + phosphatidylserine (dioctadecanoyl, n-C18:0) in the cytosol. Phosphatidylserine syntase (n-C18:0) (EC 2.7.8.8), encoded by HMPREF0980_RS16530.
- H+ + phosphatidylserine (dioctadecanoyl, n-C18:0) → CO2 + phosphatidylethanolamine (dioctadecanoyl, n-C18:0) in the cytosol. Phosphatidylserine decarboxylase (n-C18:0) (EC 4.1.1.65), encoded by HMPREF0980_RS16535.
- 1,2-Diacyl-sn-glycerol (dioctadec-11-enoyl, n-C18:1) + ATP → ADP + H+ + 1,2-dioctadec-11-enoyl-sn-glycerol 3-phosphate in the cytosol. diacylglycerol kinase (n-C18:1) (EC 2.7.1.107), encoded by HMPREF0980_RS18445.
- sn-Glycero-3-phosphocholine + H2O → Choline + Glycerol 3-phosphate + H+ in the cytosol. Glycerophosphodiester Phosphodiesterase (Glycerophosphocholine) (EC 3.1.4.2, 3.1.4.46), encoded by HMPREF0980_RS15630.
- Glycerophosphoserine + H2O → Glycerol 3-phosphate + H+ + L-serine in the cytosol. Glycerophosphodiester phosphodiesterase (Glycerophosphoserine) (EC 3.1.4.46), encoded by HMPREF0980_RS15630.
- CDP-1,2-didodecanoylglycerol + L-serine → CMP + H+ + phosphatidylserine (didodecanoyl, n-C12:0) in the cytosol. Phosphatidylserine syntase (n-C12:0) (EC 2.7.8.8), encoded by HMPREF0980_RS16530.
- H+ + phosphatidylserine (didodecanoyl, n-C12:0) → CO2 + phosphatidylethanolamine (didodecanoyl, n-C12:0) in the cytosol. Phosphatidylserine decarboxylase (n-C12:0) (EC 4.1.1.65), encoded by HMPREF0980_RS16535.
- CDP-1,2-ditetradecanoylglycerol + L-serine → CMP + H+ + phosphatidylserine (ditetradecanoyl, n-C14:0) in the cytosol. Phosphatidylserine syntase (n-C14:0) (EC 2.7.8.8), encoded by HMPREF0980_RS16530.
- H+ + phosphatidylserine (ditetradecanoyl, n-C14:0) → CO2 + phosphatidylethanolamine (ditetradecanoyl, n-C14:0) in the cytosol. Phosphatidylserine decarboxylase (n-C14:0) (EC 4.1.1.65), encoded by HMPREF0980_RS16535.
- CDP-1,2-ditetradec-7-enoylglycerol + L-serine → CMP + H+ + phosphatidylserine (ditetradec-7-enoyl, n-C14:1) in the cytosol. Phosphatidylserine syntase (n-C14:1) (EC 2.7.8.8), encoded by HMPREF0980_RS16530.
- H+ + phosphatidylserine (ditetradec-7-enoyl, n-C14:1) → CO2 + phosphatidylethanolamine (ditetradec-7-enoyl, n-C14:1) in the cytosol. Phosphatidylserine decarboxylase (n-C14:1) (EC 4.1.1.65), encoded by HMPREF0980_RS16535.
- CDP-1,2-dihexadecanoylglycerol + L-serine → CMP + H+ + phosphatidylserine (dihexadecanoyl, n-C16:0) in the cytosol. Phosphatidylserine syntase (n-C16:0) (EC 2.7.8.8), encoded by HMPREF0980_RS16530.
- H+ + phosphatidylserine (dihexadecanoyl, n-C16:0) → CO2 + phosphatidylethanolamine (dihexadecanoyl, n-C16:0) in the cytosol. Phosphatidylserine decarboxylase (n-C16:0) (EC 4.1.1.65), encoded by HMPREF0980_RS16535.
- CDP-1,2-dihexadec-9-enoylglycerol + L-serine → CMP + H+ + phosphatidylserine (dihexadec-9-enoyl, n-C16:1) in the cytosol. Phosphatidylserine syntase (n-C16:1) (EC 2.7.8.8), encoded by HMPREF0980_RS16530.
- H+ + phosphatidylserine (dihexadec-9-enoyl, n-C16:1) → CO2 + phosphatidylethanolamine (dihexadec-9enoyl, n-C16:1) in the cytosol. Phosphatidylserine decarboxylase (n-C16:1) (EC 4.1.1.65), encoded by HMPREF0980_RS16535.
- CDP-1,2-dioctadec-11-enoylglycerol + L-serine → CMP + H+ + phosphatidylserine (dioctadec-11-enoyl, n-C18:1) in the cytosol. Phosphatidylserine syntase (n-C18:1) (EC 2.7.8.8), encoded by HMPREF0980_RS16530.
- H+ + phosphatidylserine (dioctadec-11-enoyl, n-C18:1) → CO2 + phosphatidylethanolamine (dioctadec-11-enoyl, n-C18:1) in the cytosol. Phosphatidylserine decarboxylase (n-C18:1) (EC 4.1.1.65), encoded by HMPREF0980_RS16535.
- CDP-1,2-dianteisopentadecanoylglycerol (12-methyl-tetradecanoyl, anteiso-C15) + L-serine → CMP + H+ + Phosphatidylserine (12-methyl-tetradecanoyl, anteiso-C15) in the cytosol. anteisopentadecanoyl-CDPdiacylglycerol-serine O-phosphatidyltransferase (EC 2.7.8.8), encoded by HMPREF0980_RS16530.
- H+ + Phosphatidylserine (12-methyl-tetradecanoyl, anteiso-C15) → CO2 + Phosphatidylethanolamine (12-methyl-tetradecanoyl, anteiso-C15) in the cytosol. anteisopentadecanoyl-phosphatidylserine decarboxylase (EC 4.1.1.65), encoded by HMPREF0980_RS16535.
- CDP-1,2-dianteisoheptadecanoylglycerol (14-methyl-hexadecanoyl, anteiso-C17) + L-serine → CMP + H+ + Phosphatidylserine (14-methyl-hexadecanoyl, anteiso-C17) in the cytosol. anteisoheptadecanoyl-CDPdiacylglycerol-serine O-phosphatidyltransferase (EC 2.7.8.8), encoded by HMPREF0980_RS16530.
- H+ + Phosphatidylserine (14-methyl-hexadecanoyl, anteiso-C17) → CO2 + Phosphatidylethanolamine (14-methyl-hexadecanoyl, anteiso-C17) in the cytosol. anteisoheptadecanoyl-phosphatidylserine decarboxylase (EC 4.1.1.65), encoded by HMPREF0980_RS16535.
- CDP-1,2-diisotetradecanoylglycerol (12-methyl-tridecanoyl, iso-C14) + L-serine → CMP + H+ + Phosphatidylserine (12-methyl-tridecanoyl, iso-C14) in the cytosol. isotetradecanoyl-CDPdiacylglycerol-serine O-phosphatidyltransferase (EC 2.7.8.8), encoded by HMPREF0980_RS16530.
- H+ + Phosphatidylserine (12-methyl-tridecanoyl, iso-C14) → CO2 + Phosphatidylethanolamine (12-methyl-tridecanoyl, iso-C14) in the cytosol. isotetradecanoyl-phosphatidylserine decarboxylase (EC 4.1.1.65), encoded by HMPREF0980_RS16535.
- CDP-1,2-diisopentadecanoylglycerol (13-methyl-tetradecanoyl, iso-C15) + L-serine → CMP + H+ + Phosphatidylserine (13-methyl-tetradecanoyl, iso-C15) in the cytosol. isopentadecanoyl-CDPdiacylglycerol-serine O-phosphatidyltransferase (EC 2.7.8.8), encoded by HMPREF0980_RS16530.
- H+ + Phosphatidylserine (13-methyl-tetradecanoyl, iso-C15) → CO2 + Phosphatidylethanolamine (13-methyl-tetradecanoyl, iso-C15) in the cytosol. isopentadecanoyl-phosphatidylserine decarboxylase (EC 4.1.1.65), encoded by HMPREF0980_RS16535.
- CDP-1,2-diisohexadecanoylglycerol (14-methyl-pentadecanoyl, iso-C16) + L-serine → CMP + H+ + Phosphatidylserine (14-methyl-pentadecanoyl, iso-C16) in the cytosol. isohexadecanoyl-CDPdiacylglycerol-serine O-phosphatidyltransferase (EC 2.7.8.8), encoded by HMPREF0980_RS16530.
- H+ + Phosphatidylserine (14-methyl-pentadecanoyl, iso-C16) → CO2 + Phosphatidylethanolamine (14-methyl-pentadecanoyl, iso-C16) in the cytosol. isohexadecanoyl-phosphatidylserine decarboxylase (EC 4.1.1.65), encoded by HMPREF0980_RS16535.
- CDP-1,2-diisoheptadecanoylglycerol (15-methyl-hexadecanoyl, iso-C17) + L-serine → CMP + H+ + Phosphatidylserine (15-methyl-hexadecanoyl, iso-C17) in the cytosol. isoheptadecanoyl-CDPdiacylglycerol-serine O-phosphatidyltransferase (EC 2.7.8.8), encoded by HMPREF0980_RS16530.
- H+ + Phosphatidylserine (15-methyl-hexadecanoyl, iso-C17) → CO2 + Phosphatidylethanolamine (15-methyl-hexadecanoyl, iso-C17) in the cytosol. isoheptadecanoyl-phosphatidylserine decarboxylase (EC 4.1.1.65), encoded by HMPREF0980_RS16535.
- 1,2-Dianteisoheptadecanoyl-sn-glycerol + ATP → ADP + H+ + 1,2-dianteisoheptadecanoyl-sn-glycerol 3-phosphate (14-methyl-hexadecanoyl, anteiso-C17) in the cytosol. anteisoheptadecanoyl-Diacylglycerol kinase (EC 2.7.1.107), encoded by HMPREF0980_RS18445.
- 1,2-Dianteisopentadecanoyl-sn-glycerol + ATP → ADP + H+ + 1,2-dianteisopentadecanoyl-sn-glycerol 3-phosphate (12-methyl-tetradecanoyl, anteiso-C15) in the cytosol. anteisopentadecanoyl-Diacylglycerol kinase (EC 2.7.1.107), encoded by HMPREF0980_RS18445.
- 1,2-Diisoheptadecanoyl-sn-glycerol + ATP → ADP + H+ + 1,2-diisoheptadecanoyl-sn-glycerol 3-phosphate (15-methyl-hexadecanoyl, iso-C17) in the cytosol. isoheptadecanoyl-Diacylglycerol kinase (EC 2.7.1.107), encoded by HMPREF0980_RS18445.
- 1,2-Diisohexadecanoyl-sn-glycerol + ATP → ADP + H+ + 1,2-diisohexadecanoyl-sn-glycerol 3-phosphate (14-methyl-pentadecanoyl, iso-C16) in the cytosol. isohexadecanoyl-Diacylglycerol kinase (EC 2.7.1.107), encoded by HMPREF0980_RS18445.
- 1,2-Diisopentadecanoyl-sn-glycerol + ATP → ADP + H+ + 1,2-diisopentadecanoyl-sn-glycerol 3-phosphate (13-methyl-tetradecanoyl, iso-C15) in the cytosol. isopentadecanoyl-Diacylglycerol kinase (EC 2.7.1.107), encoded by HMPREF0980_RS18445.
- 1,2-Diisotetradecanoyl-sn-glycerol + ATP → ADP + H+ + 1,2-diisotetradecanoyl-sn-glycerol 3-phosphate (12-methyl-tridecanoyl, iso-C14) in the cytosol. isotetradecanoyl-Diacylglycerol kinase (EC 2.7.1.107), encoded by HMPREF0980_RS18445.
- 1-tetradecanoyl-sn-glycerol 3-phosphate + H2O → Glycerol 3-phosphate + H+ + tetradecanoate (n-C14:0) in the cytosol. Lysophospholipase L1 (2-acylglycerophosphotidate, n-C14:0) (EC 3.1.1.5), encoded by HMPREF0980_RS18125.
- 1-hexadec-9-enoyl-sn-glycerol 3-phosphate + H2O → Glycerol 3-phosphate + H+ + Hexadecenoate (n-C16:1) in the cytosol. Lysophospholipase L1 (2-acylglycerophosphotidate, n-C16:1) (EC 3.1.1.5), encoded by HMPREF0980_RS18125.
- 1-octadecanoyl-sn-glycerol 3-phosphate + H2O → Glycerol 3-phosphate + H+ + octadecanoate (n-C18:0) in the cytosol. Lysophospholipase L1 (2-acylglycerophosphotidate, n-C18:0) (EC 3.1.1.5), encoded by HMPREF0980_RS18125.
- 1-octadec-11-enoyl-sn-glycerol 3-phosphate + H2O → Glycerol 3-phosphate + H+ + octadecenoate (n-C18:1) in the cytosol. Lysophospholipase L1 (2-acylglycerophosphotidate, n-C18:1) (EC 3.1.1.5), encoded by HMPREF0980_RS18125.
- 1-Acyl-sn-glycero-3-phosphoethanolamine (n-C12:0) + H2O → laurate + sn-Glycero-3-phosphoethanolamine + H+ in the cytosol. Lysophospholipase L1 (2-acylglycerophosphoethanolamine, n-C12:0) (EC 3.1.1.5), encoded by HMPREF0980_RS18125.
- sn-Glycero-3-phosphoethanolamine + H2O → Ethanolamine + Glycerol 3-phosphate + H+ in the cytosol. Glycerophosphodiester phosphodiesterase (Glycerophosphoethanolamine) (EC 3.1.4.46), encoded by HMPREF0980_RS15630.
- 1-Acyl-sn-glycero-3-phosphoethanolamine (n-C14:0) + H2O → sn-Glycero-3-phosphoethanolamine + H+ + tetradecanoate (n-C14:0) in the cytosol. Lysophospholipase L1 (2-acylglycerophosphoethanolamine, n-C14:0) (EC 3.1.1.5), encoded by HMPREF0980_RS18125.
- 1-Acyl-sn-glycero-3-phosphoethanolamine (n-C14:1) + H2O → sn-Glycero-3-phosphoethanolamine + H+ + tetradecenoate (n-C14:1) in the cytosol. Lysophospholipase L1 (2-acylglycerophosphoethanolamine, n-C14:1) (EC 3.1.1.5), encoded by HMPREF0980_RS18125.
- 1-Acyl-sn-glycero-3-phosphoethanolamine (n-C16:0) + H2O → sn-Glycero-3-phosphoethanolamine + H+ + Hexadecanoate (n-C16:0) in the cytosol. Lysophospholipase L1 (2-acylglycerophosphoethanolamine, n-C16:0) (EC 3.1.1.5), encoded by HMPREF0980_RS18125.
- 1-Acyl-sn-glycero-3-phosphoethanolamine (n-C16:1) + H2O → sn-Glycero-3-phosphoethanolamine + H+ + Hexadecenoate (n-C16:1) in the cytosol. Lysophospholipase L1 (2-acylglycerophosphoethanolamine, n-C16:1) (EC 3.1.1.5), encoded by HMPREF0980_RS18125.
- 1-Acyl-sn-glycero-3-phosphoethanolamine (n-C18:0) + H2O → sn-Glycero-3-phosphoethanolamine + H+ + octadecanoate (n-C18:0) in the cytosol. Lysophospholipase L1 (2-acylglycerophosphoethanolamine, n-C18:0) (EC 3.1.1.5), encoded by HMPREF0980_RS18125.
- 1-Acyl-sn-glycero-3-phosphoethanolamine (n-C18:1) + H2O → sn-Glycero-3-phosphoethanolamine + H+ + octadecenoate (n-C18:1) in the cytosol. Lysophospholipase L1 (2-acylglycerophosphoethanolamine, n-C18:1) (EC 3.1.1.5), encoded by HMPREF0980_RS18125.
- 1-Acyl-sn-glycero-3-phosphoglycerol (n-C12:0) + H2O → laurate + Glycerophosphoglycerol + H+ in the cytosol. Lysophospholipase L1 (2-acylglycerophosphoglycerol, n-C12:0) (EC 3.1.1.5), encoded by HMPREF0980_RS18125.
- Glycerophosphoglycerol + H2O → Glycerol 3-phosphate + Glycerol + H+ in the cytosol. Glycerophosphodiester phosphodiesterase (Glycerophosphoglycerol) (EC 3.1.4.46), encoded by HMPREF0980_RS15630.
- 1-Acyl-sn-glycero-3-phosphoglycerol (n-C14:0) + H2O → Glycerophosphoglycerol + H+ + tetradecanoate (n-C14:0) in the cytosol. Lysophospholipase L1 (2-acylglycerophosphoglycerol, n-C14:0) (EC 3.1.1.5), encoded by HMPREF0980_RS18125.
- 1-Acyl-sn-glycero-3-phosphoglycerol (n-C14:1) + H2O → Glycerophosphoglycerol + H+ + tetradecenoate (n-C14:1) in the cytosol. Lysophospholipase L1 (2-acylglycerophosphoglycerol, n-C14:1) (EC 3.1.1.5), encoded by HMPREF0980_RS18125.
- 1-Acyl-sn-glycero-3-phosphoglycerol (n-C16:0) + H2O → Glycerophosphoglycerol + H+ + Hexadecanoate (n-C16:0) in the cytosol. Lysophospholipase L1 (2-acylglycerophosphoglycerol, n-C16:0) (EC 3.1.1.5), encoded by HMPREF0980_RS18125.
- 1-Acyl-sn-glycero-3-phosphoglycerol (n-C16:1) + H2O → Glycerophosphoglycerol + H+ + Hexadecenoate (n-C16:1) in the cytosol. Lysophospholipase L1 (2-acylglycerophosphoglycerol, n-C16:1) (EC 3.1.1.5), encoded by HMPREF0980_RS18125.
- 1-Acyl-sn-glycero-3-phosphoglycerol (n-C18:0) + H2O → Glycerophosphoglycerol + H+ + octadecanoate (n-C18:0) in the cytosol. Lysophospholipase L1 (2-acylglycerophosphoglycerol, n-C18:0) (EC 3.1.1.5), encoded by HMPREF0980_RS18125.
- 1-Acyl-sn-glycero-3-phosphoglycerol (n-C18:1) + H2O → Glycerophosphoglycerol + H+ + octadecenoate (n-C18:1) in the cytosol. Lysophospholipase L1 (2-acylglycerophosphoglycerol, n-C18:1) (EC 3.1.1.5), encoded by HMPREF0980_RS18125.
- 2-dodecanoyl-sn-glycerol 3-phosphate + H2O → laurate + Glycerol 3-phosphate + 2 H+ in the cytosol. Lysophospholipase L2 (2-acylglycerophosphotidate, n-C12:0) (EC 3.1.1.5), encoded by HMPREF0980_RS18125.
- 2-tetradecanoyl-sn-glycerol 3-phosphate + H2O → Glycerol 3-phosphate + 2 H+ + tetradecanoate (n-C14:0) in the cytosol. Lysophospholipase L2 (2-acylglycerophosphotidate, n-C14:0) (EC 3.1.1.5), encoded by HMPREF0980_RS18125.
- 2-tetradec-7-enoyl-sn-glycerol 3-phosphate + H2O → Glycerol 3-phosphate + 2 H+ + tetradecenoate (n-C14:1) in the cytosol. Lysophospholipase L2 (2-acylglycerophosphotidate, n-C14:1) (EC 3.1.1.5), encoded by HMPREF0980_RS18125.
- 2-hexadecanoyl-sn-glycerol 3-phosphate + H2O → Glycerol 3-phosphate + 2 H+ + Hexadecanoate (n-C16:0) in the cytosol. Lysophospholipase L2 (2-acylglycerophosphotidate, n-C16:0) (EC 3.1.1.5), encoded by HMPREF0980_RS18125.
- 2-hexadec-9-enoyl-sn-glycerol 3-phosphate + H2O → Glycerol 3-phosphate + 2 H+ + Hexadecenoate (n-C16:1) in the cytosol. Lysophospholipase L2 (2-acylglycerophosphotidate, n-C16:1) (EC 3.1.1.5), encoded by HMPREF0980_RS18125.
- 2-octadecanoyl-sn-glycerol 3-phosphate + H2O → Glycerol 3-phosphate + 2 H+ + octadecanoate (n-C18:0) in the cytosol. Lysophospholipase L2 (2-acylglycerophosphotidate, n-C18:0) (EC 3.1.1.5), encoded by HMPREF0980_RS18125.
- 2-octadec-11-enoyl-sn-glycerol 3-phosphate + H2O → Glycerol 3-phosphate + 2 H+ + octadecenoate (n-C18:1) in the cytosol. Lysophospholipase L2 (2-acylglycerophosphotidate, n-C18:1) (EC 3.1.1.5), encoded by HMPREF0980_RS18125.
- 2-Acyl-sn-glycero-3-phosphoethanolamine (n-C12:0) + H2O → laurate + sn-Glycero-3-phosphoethanolamine + H+ in the cytosol. Lysophospholipase L2 (2-acylglycerophosphoethanolamine, n-C12:0) (EC 3.1.1.5), encoded by HMPREF0980_RS18125.
- 2-Acyl-sn-glycero-3-phosphoethanolamine (n-C14:0) + H2O → sn-Glycero-3-phosphoethanolamine + H+ + tetradecanoate (n-C14:0) in the cytosol. Lysophospholipase L2 (2-acylglycerophosphoethanolamine, n-C14:0) (EC 3.1.1.5), encoded by HMPREF0980_RS18125.
- 2-Acyl-sn-glycero-3-phosphoethanolamine (n-C14:1) + H2O → sn-Glycero-3-phosphoethanolamine + H+ + tetradecenoate (n-C14:1) in the cytosol. Lysophospholipase L2 (2-acylglycerophosphoethanolamine, n-C14:1) (EC 3.1.1.5), encoded by HMPREF0980_RS18125.
- 2-Acyl-sn-glycero-3-phosphoethanolamine (n-C16:0) + H2O → sn-Glycero-3-phosphoethanolamine + H+ + Hexadecanoate (n-C16:0) in the cytosol. Lysophospholipase L2 (2-acylglycerophosphoethanolamine, n-C16:0) (EC 3.1.1.5), encoded by HMPREF0980_RS18125.
- 2-Acyl-sn-glycero-3-phosphoethanolamine (n-C16:1) + H2O → sn-Glycero-3-phosphoethanolamine + H+ + Hexadecenoate (n-C16:1) in the cytosol. Lysophospholipase L2 (2-acylglycerophosphoethanolamine, n-C16:1) (EC 3.1.1.5), encoded by HMPREF0980_RS18125.
- 2-Acyl-sn-glycero-3-phosphoethanolamine (n-C18:0) + H2O → sn-Glycero-3-phosphoethanolamine + H+ + octadecanoate (n-C18:0) in the cytosol. Lysophospholipase L2 (2-acylglycerophosphoethanolamine, n-C18:0) (EC 3.1.1.5), encoded by HMPREF0980_RS18125.
- 2-Acyl-sn-glycero-3-phosphoethanolamine (n-C18:1) + H2O → sn-Glycero-3-phosphoethanolamine + H+ + octadecenoate (n-C18:1) in the cytosol. Lysophospholipase L2 (2-acylglycerophosphoethanolamine, n-C18:1) (EC 3.1.1.5), encoded by HMPREF0980_RS18125.
- 2-Acyl-sn-glycero-3-phosphoglycerol (n-C12:0) + H2O → laurate + Glycerophosphoglycerol + H+ in the cytosol. Lysophospholipase L2 (2-acylglycerophosphoglycerol, n-C12:0) (EC 3.1.1.5), encoded by HMPREF0980_RS18125.
- 2-Acyl-sn-glycero-3-phosphoglycerol (n-C14:0) + H2O → Glycerophosphoglycerol + H+ + tetradecanoate (n-C14:0) in the cytosol. Lysophospholipase L2 (2-acylglycerophosphoglycerol, n-C14:0) (EC 3.1.1.5), encoded by HMPREF0980_RS18125.
- 2-Acyl-sn-glycero-3-phosphoglycerol (n-C14:1) + H2O → Glycerophosphoglycerol + H+ + tetradecenoate (n-C14:1) in the cytosol. Lysophospholipase L2 (2-acylglycerophosphoglycerol, n-C14:1) (EC 3.1.1.5), encoded by HMPREF0980_RS18125.
- 2-Acyl-sn-glycero-3-phosphoglycerol (n-C16:0) + H2O → Glycerophosphoglycerol + H+ + Hexadecanoate (n-C16:0) in the cytosol. Lysophospholipase L2 (2-acylglycerophosphoglycerol, n-C16:0) (EC 3.1.1.5), encoded by HMPREF0980_RS18125.
- 2-Acyl-sn-glycero-3-phosphoglycerol (n-C16:1) + H2O → Glycerophosphoglycerol + H+ + Hexadecenoate (n-C16:1) in the cytosol. Lysophospholipase L2 (2-acylglycerophosphoglycerol, n-C16:1) (EC 3.1.1.5), encoded by HMPREF0980_RS18125.
- 2-Acyl-sn-glycero-3-phosphoglycerol (n-C18:0) + H2O → Glycerophosphoglycerol + H+ + octadecanoate (n-C18:0) in the cytosol. Lysophospholipase L2 (2-acylglycerophosphoglycerol, n-C18:0) (EC 3.1.1.5), encoded by HMPREF0980_RS18125.
- 2-Acyl-sn-glycero-3-phosphoglycerol (n-C18:1) + H2O → Glycerophosphoglycerol + H+ + octadecenoate (n-C18:1) in the cytosol. Lysophospholipase L2 (2-acylglycerophosphoglycerol, n-C18:1) (EC 3.1.1.5), encoded by HMPREF0980_RS18125.
- Acetoacetyl-ACP + CO2 + CoA → Acetyl-CoA + H+ + Malonyl-[acyl-carrier protein] in the cytosol. Malonyl-ACP synthase, encoded by HMPREF0980_RS10390.

Genes: HMPREF0980_RS06600, HMPREF0980_RS14650, HMPREF0980_RS18445, HMPREF0980_RS09100, HMPREF0980_RS08780, HMPREF0980_RS08190, HMPREF0980_RS09715, HMPREF0980_RS08775, HMPREF0980_RS08930, HMPREF0980_RS08185, HMPREF0980_RS09095, HMPREF0980_RS05345, HMPREF0980_RS10395, HMPREF0980_RS13695, HMPREF0980_RS01060, HMPREF0980_RS16255, HMPREF0980_RS08420, HMPREF0980_RS04040, HMPREF0980_RS09160, HMPREF0980_RS15630, HMPREF0980_RS18125, HMPREF0980_RS10390, HMPREF0980_RS06345, HMPREF0980_RS16535, HMPREF0980_RS16530

Subsystem: Glycerophospholipid metabolism